A KEGG organism pathway
Organism: Mesobacillus jeotgali (Prokaryotes > Bacteria > Bacilli > Mesobacillus)
The steps and any description are KEGG's general ones. This genome's genes are matched to them by orthology.

Reaction sequence 1
Step 1: beta-D-Glucose 6-phosphate => D-Glucono-1,5-lactone 6-phosphate. beta-D-Glucose 6-phosphate + NADP+ <=> D-Glucono-1,5-lactone 6-phosphate + NADPH + H+ (R02736, EC 1.1.1.363, 1.1.1.49). Catalysed by glucose-6-phosphate 1-dehydrogenase: zwf (FOF60_16620). Alternatively: beta-D-Glucose 6-phosphate + NAD+ <=> D-Glucono-1,5-lactone 6-phosphate + NADH + H+ (R10907, EC 1.1.1.363). Catalysed by glucose-6-phosphate 1-dehydrogenase: zwf.
Step 2: D-Glucono-1,5-lactone 6-phosphate => 6-Phospho-D-gluconate. D-Glucono-1,5-lactone 6-phosphate + H2O <=> 6-Phospho-D-gluconate (R02035, EC 3.1.1.31). Catalysed by 6-phosphogluconolactonase: FOF60_20110.
Step 3: 6-Phospho-D-gluconate => D-Ribulose 5-phosphate. 6-Phospho-D-gluconate + NADP+ <=> D-Ribulose 5-phosphate + CO2 + NADPH + H+ (R01528, EC 1.1.1.44). Catalysed by 6-phosphogluconate dehydrogenase: gnd (FOF60_04265), gndA (FOF60_16640). Alternatively: 6-Phospho-D-gluconate + NAD+ <=> D-Ribulose 5-phosphate + CO2 + NADH + H+ (R10221, EC 1.1.1.343). Catalysed by 6-phosphogluconate dehydrogenase: gnd, gndA.
Step 4: D-Ribulose 5-phosphate <=> D-Xylulose 5-phosphate (R01529, EC 5.1.3.1). Catalysed by ribulose-phosphate 3-epimerase: rpe (FOF60_08525).
Step 5: From the product of step 3: D-Ribulose 5-phosphate <=> D-Ribose 5-phosphate. D-Ribose 5-phosphate <=> D-Ribulose 5-phosphate (R01056, EC 5.3.1.6). Catalysed by ribose 5-phosphate isomerase A: rpiA (FOF60_10055); ribose 5-phosphate isomerase B: rpiB (FOF60_23335).
Step 6: D-Ribose 5-phosphate + D-Xylulose 5-phosphate <=> Sedoheptulose 7-phosphate + D-Glyceraldehyde 3-phosphate. Sedoheptulose 7-phosphate + D-Glyceraldehyde 3-phosphate <=> D-Ribose 5-phosphate + D-Xylulose 5-phosphate (R01641, EC 2.2.1.1). Catalysed by transketolase: tkt (FOF60_09640).
Step 7: Sedoheptulose 7-phosphate + D-Glyceraldehyde 3-phosphate <=> D-Erythrose 4-phosphate + D-Fructose 6-phosphate (R08575, EC 2.2.1.2). Catalysed by transaldolase: fsa (FOF60_23425).
Step 8: D-Erythrose 4-phosphate + D-Xylulose 5-phosphate <=> D-Fructose 6-phosphate + D-Glyceraldehyde 3-phosphate. D-Fructose 6-phosphate + D-Glyceraldehyde 3-phosphate <=> D-Erythrose 4-phosphate + D-Xylulose 5-phosphate (R01067, EC 2.2.1.1). Catalysed by transketolase: tkt.
Step 9: D-Fructose 6-phosphate <=> alpha-D-Glucose 6-phosphate. alpha-D-Glucose 6-phosphate <=> D-Fructose 6-phosphate (R13199, EC 5.3.1.9). Catalysed by glucose-6-phosphate isomerase: FOF60_20390.
Step 10: alpha-D-Glucose 6-phosphate <=> beta-D-Glucose 6-phosphate (R02739, EC 5.3.1.9). Catalysed by glucose-6-phosphate isomerase: FOF60_20390.

Reaction sequence 2
Step 1: alpha-D-Glucose => alpha-D-Glucose 6-phosphate. ATP + alpha-D-Glucose <=> ADP + alpha-D-Glucose 6-phosphate (R01786, EC 2.7.1.2). Catalysed by glucokinase: FOF60_17105.
Step 2: alpha-D-Glucose 6-phosphate <=> D-Fructose 6-phosphate. Reaction R13199 (FOF60_20390), as in step 9 of reaction sequence 1.
Step 3: D-Fructose 6-phosphate => D-Fructose 1,6-bisphosphate. ATP + D-Fructose 6-phosphate <=> ADP + D-Fructose 1,6-bisphosphate (R00756, EC 2.7.1.11). Catalysed by 6-phosphofructokinase 1: pfkA (FOF60_18595).
Step 4: D-Fructose 1,6-bisphosphate <=> Glycerone phosphate + D-Glyceraldehyde 3-phosphate (R01068, EC 4.1.2.13). Catalysed by fructose-bisphosphate aldolase, class II: FOF60_23430.
Step 5: Glycerone phosphate <=> D-Glyceraldehyde 3-phosphate. D-Glyceraldehyde 3-phosphate <=> Glycerone phosphate (R01015, EC 5.3.1.1). Catalysed by triosephosphate isomerase (TIM): tpiA (FOF60_21230).
Step 6: D-Glyceraldehyde 3-phosphate <=> 3-Phospho-D-glyceroyl phosphate. D-Glyceraldehyde 3-phosphate + Orthophosphate + NAD+ <=> 3-Phospho-D-glyceroyl phosphate + NADH + H+ (R01061, EC 1.2.1.12, 1.2.1.59). Catalysed by glyceraldehyde 3-phosphate dehydrogenase (phosphorylating): gap (FOF60_21240); glyceraldehyde-3-phosphate dehydrogenase (NAD(P)+) (phosphorylating): FOF60_18510. Alternatively: D-Glyceraldehyde 3-phosphate + Orthophosphate + NADP+ <=> 3-Phospho-D-glyceroyl phosphate + NADPH + H+ (R01063, EC 1.2.1.59). Catalysed by glyceraldehyde-3-phosphate dehydrogenase (NAD(P)+) (phosphorylating): FOF60_18510.
Step 7: 3-Phospho-D-glyceroyl phosphate <=> 3-Phospho-D-glycerate. ATP + 3-Phospho-D-glycerate <=> ADP + 3-Phospho-D-glyceroyl phosphate (R01512, EC 2.7.2.3). Catalysed by phosphoglycerate kinase: FOF60_21235.
Step 8: 3-Phospho-D-glycerate <=> 2-Phospho-D-glycerate. 2-Phospho-D-glycerate <=> 3-Phospho-D-glycerate (R01518, EC 5.4.2.11, 5.4.2.12). Catalysed by 2,3-bisphosphoglycerate-dependent phosphoglycerate mutase: FOF60_04800, FOF60_09815, FOF60_16610; 2,3-bisphosphoglycerate-independent phosphoglycerate mutase: gpmI (FOF60_21225).
Step 9: 2-Phospho-D-glycerate <=> Phosphoenolpyruvate. 2-Phospho-D-glycerate <=> Phosphoenolpyruvate + H2O (R00658, EC 4.2.1.11). Catalysed by enolase 1/2/3: eno (FOF60_21220).
Step 10: Phosphoenolpyruvate => Pyruvate. ATP + Pyruvate <=> ADP + Phosphoenolpyruvate (R00200, EC 2.7.1.40). Catalysed by pyruvate kinase: pyk (FOF60_18590).

Reaction sequence 3
Step 1: 2-Oxoglutarate + Enzyme N6-(lipoyl)lysine => [Dihydrolipoyllysine-residue succinyltransferase] S-succinyldihydrolipoyllysine. 2-Oxoglutarate + Thiamin diphosphate <=> 3-Carboxy-1-hydroxypropyl-ThPP + CO2 (R00621, EC 1.2.4.2). Catalysed by 2-oxoglutarate dehydrogenase E1 component: sucA (FOF60_14975). Then: 3-Carboxy-1-hydroxypropyl-ThPP + Enzyme N6-(lipoyl)lysine <=> [Dihydrolipoyllysine-residue succinyltransferase] S-succinyldihydrolipoyllysine + Thiamin diphosphate (R03316, EC 1.2.4.2). Catalysed by 2-oxoglutarate dehydrogenase E1 component: sucA. Alternatively: 2-Oxoglutarate + Enzyme N6-(lipoyl)lysine <=> [Dihydrolipoyllysine-residue succinyltransferase] S-succinyldihydrolipoyllysine + CO2 (R01700, EC 1.2.4.2). Catalysed by 2-oxoglutarate dehydrogenase E1 component: sucA.
Step 2: [Dihydrolipoyllysine-residue succinyltransferase] S-succinyldihydrolipoyllysine => Succinyl-CoA + Enzyme N6-(dihydrolipoyl)lysine. Succinyl-CoA + Enzyme N6-(dihydrolipoyl)lysine <=> CoA + [Dihydrolipoyllysine-residue succinyltransferase] S-succinyldihydrolipoyllysine (R02570, EC 2.3.1.61). Catalysed by 2-oxoglutarate dehydrogenase E2 component (dihydrolipoamide succinyltransferase): odhB (FOF60_14970).
Step 3: Enzyme N6-(dihydrolipoyl)lysine => Enzyme N6-(lipoyl)lysine. Enzyme N6-(dihydrolipoyl)lysine + NAD+ <=> Enzyme N6-(lipoyl)lysine + NADH + H+ (R07618, EC 1.8.1.4). Catalysed by dihydrolipoyl dehydrogenase: lpdA (FOF60_07900), lpdA (FOF60_16740).
* Alternative to steps 1-2: 2-Oxoglutarate <=> Succinyl-CoA. 2 Reduced ferredoxin + Succinyl-CoA + CO2 + 2 H+ <=> 2 Oxidized ferredoxin + 2-Oxoglutarate + CoA (R01197, EC 1.2.7.11, 1.2.7.3). Catalysed by 2-oxoglutarate/2-oxoacid ferredoxin oxidoreductase subunit alpha: FOF60_05500, FOF60_09145; 2-oxoglutarate/2-oxoacid ferredoxin oxidoreductase subunit beta: FOF60_05505, FOF60_09150; 2-oxoglutarate ferredoxin oxidoreductase subunit delta: FOF60_05495; 2-oxoglutarate ferredoxin oxidoreductase subunit gamma: FOF60_05510.
Step 4: Succinyl-CoA <=> Succinate. ATP + Succinate + CoA <=> ADP + Orthophosphate + Succinyl-CoA (R00405, EC 6.2.1.5). Catalysed by succinyl-CoA synthetase alpha subunit: sucD (FOF60_08670); succinyl-CoA synthetase beta subunit: sucC (FOF60_08665). Alternatively: Succinyl-CoA + Acetate <=> Acetyl-CoA + Succinate (R10343, EC 2.8.3.18). Catalysed by succinyl-CoA:acetate CoA-transferase: FOF60_01410.
Step 5: Succinate <=> Fumarate. Quinone + Succinate <=> Hydroquinone + Fumarate (R02164, EC 1.3.5.1). Catalysed by succinate dehydrogenase flavoprotein subunit: sdhA (FOF60_18285); succinate dehydrogenase iron-sulfur subunit: sdhB (FOF60_18280).
Step 6: Fumarate <=> (S)-Malate. (S)-Malate <=> Fumarate + H2O (R01082, EC 4.2.1.2). Catalysed by fumarate hydratase, class I: FOF60_04390; fumarate hydratase, class II: fumC (FOF60_05800).
Step 7: (S)-Malate => Oxaloacetate. (S)-Malate + NAD+ <=> Oxaloacetate + NADH + H+ (R00342, EC 1.1.1.37). Catalysed by malate dehydrogenase: mdh (FOF60_18560). Alternatively: (S)-Malate + Quinone <=> Oxaloacetate + Hydroquinone (R00361, EC 1.1.5.4). Catalysed by malate dehydrogenase (quinone): FOF60_24075.

Reaction sequence 4
Step 1: Acetyl-CoA + Oxaloacetate <=> Citrate. Citrate + CoA <=> Acetyl-CoA + H2O + Oxaloacetate (R00351, EC 2.3.3.5). Catalysed by 2-methylcitrate synthase: citZ (FOF60_18570).
Step 2: Citrate => cis-Aconitate. Citrate <=> cis-Aconitate + H2O (R01325, EC 4.2.1.3). Catalysed by aconitate hydratase A / 2-methylisocitrate dehydratase: acnA (FOF60_13195).
Step 3: cis-Aconitate => Isocitrate. Isocitrate <=> cis-Aconitate + H2O (R01900, EC 4.2.1.3). Catalysed by aconitate hydratase A / 2-methylisocitrate dehydratase: acnA.
Step 4: Isocitrate => Glyoxylate. Isocitrate <=> Succinate + Glyoxylate (R00479, EC 4.1.3.1). Catalysed by isocitrate/methylisocitrate lyase: aceA (FOF60_01755).
Step 5: Acetyl-CoA + Glyoxylate <=> (S)-Malate. (S)-Malate + CoA <=> Acetyl-CoA + H2O + Glyoxylate (R00472, EC 2.3.3.9). Catalysed by malate synthase: aceB (FOF60_01750).
Step 6: (S)-Malate <=> Oxaloacetate. Reaction R00342 (mdh), as in step 7 of reaction sequence 3.

Reaction sequence 5
Step 1: Glycine + Lipoylprotein <=> [Protein]-S8-aminomethyldihydrolipoyllysine + CO2 (R03425, EC 1.4.4.2). Catalysed by glycine cleavage system P protein (glycine dehydrogenase) subunit 1: gcvPA (FOF60_16985); glycine cleavage system P protein (glycine dehydrogenase) subunit 2: gcvPB (FOF60_16980).
Step 2: [Protein]-S8-aminomethyldihydrolipoyllysine + Tetrahydrofolate <=> Dihydrolipoylprotein + 5,10-Methylenetetrahydrofolate + Ammonia (R04125, EC 2.1.2.10). Catalysed by glycine cleavage system T protein (aminomethyltransferase): gcvT (FOF60_16990).
Step 3: Dihydrolipoylprotein => Lipoylprotein. Dihydrolipoylprotein + NAD+ <=> Lipoylprotein + NADH + H+ (R03815, EC 1.8.1.4). Catalysed by dihydrolipoyl dehydrogenase: lpdA.
Step 4: From the substrate of step 2: Glycine + Tetrahydrofolate => Ammonia + 5,10-Methylenetetrahydrofolate. Glycine + Tetrahydrofolate + NAD+ <=> 5,10-Methylenetetrahydrofolate + Ammonia + CO2 + NADH + H+ (R01221, EC 1.4.1.27). Catalysed by glycine cleavage system P protein (glycine dehydrogenase) subunit 1: gcvPA; glycine cleavage system P protein (glycine dehydrogenase) subunit 2: gcvPB; dihydrolipoyl dehydrogenase: lpdA; glycine cleavage system T protein (aminomethyltransferase): gcvT; glycine cleavage system H protein: gcvH (FOF60_20860).

Reaction sequence 6
Step 1: Oxaloacetate + Acetyl-CoA <=> Citrate. Reaction R00351 (citZ), as in step 1 of reaction sequence 4.
Step 2: Citrate => Isocitrate. Reaction R01325 (acnA), as in step 2 of reaction sequence 4. Then: Reaction R01900 (acnA), as in step 3 of reaction sequence 4. Alternatively: Citrate <=> Isocitrate (R01324, EC 4.2.1.3). Catalysed by aconitate hydratase A / 2-methylisocitrate dehydratase: acnA.
Step 3: Isocitrate => 2-Oxoglutarate. Isocitrate + NADP+ <=> Oxalosuccinate + NADPH + H+ (R01899, EC 1.1.1.42). Catalysed by isocitrate dehydrogenase: icd (FOF60_18565). Then: Oxalosuccinate <=> 2-Oxoglutarate + CO2 (R00268, EC 1.1.1.42). Catalysed by isocitrate dehydrogenase: icd. Alternatively: Isocitrate + NADP+ <=> 2-Oxoglutarate + CO2 + NADPH + H+ (R00267, EC 1.1.1.42). Catalysed by isocitrate dehydrogenase: icd.

Reaction sequence 7
Step 1: L-Serine => O-Acetyl-L-serine. L-Serine + Acetyl-CoA <=> O-Acetyl-L-serine + CoA (R00586, EC 2.3.1.30). Catalysed by serine O-acetyltransferase: cysE (FOF60_00560).
Step 2: O-Acetyl-L-serine + Hydrogen sulfide => L-Cysteine. O-Acetyl-L-serine + Hydrogen sulfide <=> L-Cysteine + Acetate (R00897, EC 2.5.1.47). Catalysed by cysteine synthase: cysK (FOF60_00440), cysK (FOF60_19010).

Reaction sequence 8
Step 1: Acetyl-CoA <=> Acetyl phosphate. Acetyl-CoA + Orthophosphate <=> CoA + Acetyl phosphate (R00230, EC 2.3.1.8). Catalysed by phosphate acetyltransferase: pta (FOF60_23590); putative phosphotransacetylase: FOF60_13485.
Step 2: Acetyl phosphate <=> Acetate. ATP + Acetate <=> ADP + Acetyl phosphate (R00315, EC 2.7.2.1). Catalysed by acetate kinase: FOF60_18745.

Reaction sequence 9 (genes listed for only part of it)
Step 1: CO2 + D-Ribulose 1,5-bisphosphate => 3-Phospho-D-glycerate. Reaction R00024. No gene is listed for this step.
Step 2: 3-Phospho-D-glycerate <=> 3-Phospho-D-glyceroyl phosphate. Reaction R01512 (FOF60_21235), as in step 7 of reaction sequence 2.
Step 3: 3-Phospho-D-glyceroyl phosphate <=> D-Glyceraldehyde 3-phosphate. Reaction R01061 (gap, FOF60_18510), as in step 6 of reaction sequence 2. Alternatively: Reaction R01063 (FOF60_18510), as in step 6 of reaction sequence 2.
Step 4: D-Glyceraldehyde 3-phosphate <=> Glycerone phosphate. Reaction R01015 (tpiA), as in step 5 of reaction sequence 2.
Step 5: D-Glyceraldehyde 3-phosphate + Glycerone phosphate <=> D-Fructose 1,6-bisphosphate. Reaction R01068 (FOF60_23430), as in step 4 of reaction sequence 2.
Step 6: D-Fructose 1,6-bisphosphate => D-Fructose 6-phosphate. D-Fructose 1,6-bisphosphate + H2O <=> D-Fructose 6-phosphate + Orthophosphate (R00762, EC 3.1.3.11). Catalysed by fructose-1,6-bisphosphatase II: glpX (FOF60_20710), glpX (FOF60_23415).
Step 7: D-Fructose 6-phosphate + D-Glyceraldehyde 3-phosphate <=> D-Erythrose 4-phosphate + D-Xylulose 5-phosphate. Reaction R01067 (tkt), as in step 8 of reaction sequence 1.
Step 8: D-Erythrose 4-phosphate + Glycerone phosphate => Sedoheptulose 1,7-bisphosphate. Sedoheptulose 1,7-bisphosphate <=> Glycerone phosphate + D-Erythrose 4-phosphate (R01829, EC 4.1.2.13). Catalysed by fructose-bisphosphate aldolase, class II: FOF60_23430.
Step 9: From the product of step 7: D-Erythrose 4-phosphate + D-Fructose 6-phosphate <=> Sedoheptulose 7-phosphate + D-Glyceraldehyde 3-phosphate. Reaction R08575 (fsa), as in step 7 of reaction sequence 1.
Step 10: From the product of step 8: Sedoheptulose 1,7-bisphosphate => Sedoheptulose 7-phosphate. Reaction R01845. No gene is listed for this step.
Step 11: Sedoheptulose 7-phosphate + D-Glyceraldehyde 3-phosphate <=> D-Ribose 5-phosphate + D-Xylulose 5-phosphate. Reaction R01641 (tkt), as in step 6 of reaction sequence 1.
Step 12: D-Ribose 5-phosphate <=> D-Ribulose 5-phosphate. Reaction R01056 (rpiA, rpiB), as in step 5 of reaction sequence 1.
Step 13: From the product of step 11: D-Xylulose 5-phosphate <=> D-Ribulose 5-phosphate. Reaction R01529 (rpe), as in step 4 of reaction sequence 1.
Step 14: D-Ribulose 5-phosphate => D-Ribulose 1,5-bisphosphate. Reaction R01523. No gene is listed for this step.

Reaction sequence 10 (genes listed for only part of it)
Step 1: Acetyl-CoA <=> Pyruvate. 2 Reduced ferredoxin + Acetyl-CoA + CO2 + 2 H+ <=> 2 Oxidized ferredoxin + Pyruvate + CoA (R01196, EC 1.2.7.1, 1.2.7.11). Catalysed by pyruvate ferredoxin oxidoreductase alpha subunit: FOF60_07515; pyruvate ferredoxin oxidoreductase gamma subunit: FOF60_07510; 2-oxoglutarate/2-oxoacid ferredoxin oxidoreductase subunit alpha: FOF60_05500, FOF60_09145; 2-oxoglutarate/2-oxoacid ferredoxin oxidoreductase subunit beta: FOF60_05505, FOF60_09150.
Step 2: Pyruvate => Phosphoenolpyruvate. ATP + Pyruvate + Orthophosphate <=> AMP + Phosphoenolpyruvate + Diphosphate (R00206, EC 2.7.9.1). Catalysed by pyruvate, orthophosphate dikinase: ppdK (FOF60_14540).
Step 3: Phosphoenolpyruvate => Oxaloacetate. Orthophosphate + Oxaloacetate <=> H2O + Phosphoenolpyruvate + CO2 (R00345, EC 4.1.1.31). Catalysed by phosphoenolpyruvate carboxylase: ppc (FOF60_13740).
Step 4: Oxaloacetate <=> (S)-Malate. Reaction R00342 (mdh), as in step 7 of reaction sequence 3.
Step 5: (S)-Malate <=> Fumarate. Reaction R01082 (FOF60_04390, fumC), as in step 6 of reaction sequence 3.
Step 6: Fumarate <=> Succinate. Reaction R02164 (sdhA, sdhB), as in step 5 of reaction sequence 3.
Step 7: Succinate <=> Succinyl-CoA. Reaction R00405 (sucD, sucC), as in step 4 of reaction sequence 3.
Step 8: Succinyl-CoA <=> 2-Oxoglutarate. Reaction R01197 (FOF60_05500, FOF60_09145, FOF60_05505, FOF60_09150, FOF60_05495, FOF60_05510), as in the alternative to steps 1-2 of reaction sequence 3.
Step 9: 2-Oxoglutarate <=> Isocitrate. Reaction R00267 (icd), as in step 3 of reaction sequence 6.
Step 10: Isocitrate => cis-Aconitate. Reaction R01900 (acnA), as in step 3 of reaction sequence 4.
Step 11: cis-Aconitate => Citrate. Reaction R01325 (acnA), as in step 2 of reaction sequence 4.
Step 12: Citrate => (3S)-Citryl-CoA. Reaction R01322. No gene is listed for this step.
Step 13: (3S)-Citryl-CoA => Oxaloacetate + Acetyl-CoA. Reaction R00354. No gene is listed for this step.

Reaction sequence 11
Step 1: Propanoyl-CoA => (S)-Methylmalonyl-CoA. ATP + Propanoyl-CoA + HCO3- <=> ADP + Orthophosphate + (S)-Methylmalonyl-CoA (R01859, EC 6.4.1.3). Catalysed by propionyl-CoA carboxylase beta subunit: FOF60_16665.
Step 2: (S)-Methylmalonyl-CoA => (R)-Methylmalonyl-CoA. (R)-Methylmalonyl-CoA <=> (S)-Methylmalonyl-CoA (R02765, EC 5.1.99.1). Catalysed by methylmalonyl-CoA/ethylmalonyl-CoA epimerase: mce (FOF60_16670).
Step 3: (R)-Methylmalonyl-CoA <=> Succinyl-CoA (R00833, EC 5.4.99.2). Catalysed by methylmalonyl-CoA mutase: scpA (FOF60_16715).

Reaction sequence 12 (genes listed for only part of it)
Step 1: 3-Phospho-D-glycerate => 3-Phosphonooxypyruvate. 3-Phospho-D-glycerate + NAD+ <=> 3-Phosphonooxypyruvate + NADH + H+ (R01513, EC 1.1.1.95). Catalysed by D-3-phosphoglycerate dehydrogenase / 2-oxoglutarate reductase: serA (FOF60_16275).
Step 2: 3-Phosphonooxypyruvate => O-Phospho-L-serine. O-Phospho-L-serine + 2-Oxoglutarate <=> 3-Phosphonooxypyruvate + L-Glutamate (R04173, EC 2.6.1.52). Catalysed by phosphoserine aminotransferase: serC (FOF60_05965).
Step 3: O-Phospho-L-serine => L-Serine. Reaction R00582. No gene is listed for this step.

Further reactions
* Acetyl-CoA => Malonyl-CoA. ATP + Acetyl-CoA + HCO3- <=> ADP + Orthophosphate + Malonyl-CoA (R00742, EC 6.4.1.2). Catalysed by acetyl-CoA carboxylase, biotin carboxylase subunit: FOF60_08195, accC (FOF60_16840); acetyl-CoA carboxylase carboxyl transferase subunit alpha: accA (FOF60_18600); acetyl-CoA carboxylase carboxyl transferase subunit beta: accD (FOF60_18605).
* Crotonoyl-CoA <=> (S)-3-Hydroxybutanoyl-CoA. (S)-3-Hydroxybutanoyl-CoA <=> Crotonoyl-CoA + H2O (R03026, EC 4.2.1.150). Catalysed by short-chain-enoyl-CoA hydratase: FOF60_06055.
* Acetoacetyl-CoA <=> Acetyl-CoA. 2 Acetyl-CoA <=> CoA + Acetoacetyl-CoA (R00238, EC 2.3.1.9). Catalysed by acetyl-CoA C-acetyltransferase: FOF60_12395, FOF60_16505.
* (R)-3-Hydroxybutanoyl-CoA <=> Crotonoyl-CoA. (R)-3-Hydroxybutanoyl-CoA <=> Crotonoyl-CoA + H2O (R03027, EC 4.2.1.55). Catalysed by 3-hydroxybutyryl-CoA dehydratase: FOF60_02575.
* (2S)-Ethylmalonyl-CoA <=> (2R)-Ethylmalonyl-CoA (R09979, EC 5.1.99.1). Catalysed by methylmalonyl-CoA/ethylmalonyl-CoA epimerase: mce.
* Hydrogen peroxide => Oxygen. 2 Hydrogen peroxide <=> Oxygen + 2 H2O (R00009, EC 1.11.1.6). Catalysed by catalase: FOF60_10315, katA (FOF60_20015).
* Glycine => L-Serine. 5,10-Methylenetetrahydrofolate + Glycine + H2O <=> Tetrahydrofolate + L-Serine (R00945, EC 2.1.2.1). Catalysed by glycine hydroxymethyltransferase: FOF60_23325.
* (S)-Malate <=> Pyruvate. (S)-Malate + NAD+ <=> Pyruvate + CO2 + NADH + H+ (R00214, EC 1.1.1.38). Catalysed by malate dehydrogenase (oxaloacetate-decarboxylating): FOF60_11155, FOF60_18615.
* Acetate => Acetyl-CoA. ATP + Acetate + CoA <=> AMP + Diphosphate + Acetyl-CoA (R00235, EC 6.2.1.1). Catalysed by acetyl-CoA synthetase: FOF60_18805, acsA (FOF60_18870).
* Formate + Tetrahydrofolate => 10-Formyltetrahydrofolate. Tetrahydrofolate + Formate + ATP <=> ADP + Orthophosphate + 10-Formyltetrahydrofolate (R00943, EC 6.3.4.3). Catalysed by formate--tetrahydrofolate ligase: FOF60_15570.
* 10-Formyltetrahydrofolate => 5,10-Methenyltetrahydrofolate. 5,10-Methenyltetrahydrofolate + H2O <=> 10-Formyltetrahydrofolate + H+ (R01655, EC 3.5.4.9). Catalysed by methylenetetrahydrofolate dehydrogenase (NADP+) / methenyltetrahydrofolate cyclohydrolase: folD (FOF60_16825).
* 5,10-Methenyltetrahydrofolate => 5,10-Methylenetetrahydrofolate. 5,10-Methylenetetrahydrofolate + NADP+ <=> 5,10-Methenyltetrahydrofolate + NADPH (R01220, EC 1.5.1.5). Catalysed by methylenetetrahydrofolate dehydrogenase (NADP+) / methenyltetrahydrofolate cyclohydrolase: folD.
* Propanoyl-CoA => Propenoyl-CoA. Electron-transferring flavoprotein + Propanoyl-CoA <=> Reduced electron-transferring flavoprotein + Propenoyl-CoA (R04432, EC 1.3.8.1). Catalysed by butyryl-CoA dehydrogenase: FOF60_23470.
* Oxaloacetate => Phosphoenolpyruvate. ATP + Oxaloacetate <=> ADP + Phosphoenolpyruvate + CO2 (R00341, EC 4.1.1.49). Catalysed by phosphoenolpyruvate carboxykinase (ATP): pckA (FOF60_19220).
* D-Ribose 5-phosphate <=> 5-Phospho-alpha-D-ribose 1-diphosphate. ATP + D-Ribose 5-phosphate <=> AMP + 5-Phospho-alpha-D-ribose 1-diphosphate (R01049, EC 2.7.6.1). Catalysed by ribose-phosphate pyrophosphokinase: FOF60_00315.
* (Z)-But-2-ene-1,2,3-tricarboxylate <=> (2S,3R)-3-Hydroxybutane-1,2,3-tricarboxylate. (2S,3R)-3-Hydroxybutane-1,2,3-tricarboxylate <=> (Z)-But-2-ene-1,2,3-tricarboxylate + H2O (R04425, EC 4.2.1.99). Catalysed by aconitate hydratase A / 2-methylisocitrate dehydratase: acnA.
* D-Glyceraldehyde => D-Glycerate. D-Glyceraldehyde + H2O + Oxidized ferredoxin <=> D-Glycerate + H+ + Reduced ferredoxin (R08571, EC 1.2.7.5). Catalysed by aldehyde:ferredoxin oxidoreductase: FOF60_21045.
* Pyruvate => Acetyl-CoA. Pyruvate + CoA + NAD+ <=> Acetyl-CoA + CO2 + NADH + H+ (R00209, EC 1.2.1.104). Catalysed by pyruvate dehydrogenase E1 component subunit alpha: pdhA (FOF60_07885), pdhA (FOF60_09440); pyruvate dehydrogenase E1 component subunit beta: FOF60_07890; dihydrolipoyl dehydrogenase: lpdA; pyruvate dehydrogenase E2 component (dihydrolipoyllysine-residue acetyltransferase): FOF60_07895.
* Butanoyl-CoA => Crotonoyl-CoA. Butanoyl-CoA + FAD <=> FADH2 + Crotonoyl-CoA (R01175, EC 1.3.8.1). Catalysed by butyryl-CoA dehydrogenase: FOF60_23470.
* (S)-3-Hydroxybutanoyl-CoA <=> Acetoacetyl-CoA. (S)-3-Hydroxybutanoyl-CoA + NADP+ <=> Acetoacetyl-CoA + NADPH + H+ (R01976, EC 1.1.1.157). Catalysed by 3-hydroxybutyryl-CoA dehydrogenase: FOF60_02240, FOF60_09375, FOF60_23480.
* 2-Oxoglutarate => Succinyl-CoA. 2-Oxoglutarate + CoA + NAD+ <=> Succinyl-CoA + CO2 + NADH + H+ (R08549, EC 1.2.1.105). Catalysed by 2-oxoglutarate dehydrogenase E1 component: sucA; dihydrolipoyl dehydrogenase: lpdA; 2-oxoglutarate dehydrogenase E2 component (dihydrolipoamide succinyltransferase): odhB.
* alpha-D-Glucose 6-phosphate <=> beta-D-Fructose 6-phosphate (R02740, EC 5.3.1.9). Catalysed by glucose-6-phosphate isomerase: FOF60_20390.
* L-Serine => Ammonia + Pyruvate. L-Serine <=> Pyruvate + Ammonia (R00220, EC 4.3.1.17, 4.3.1.19). Catalysed by L-serine dehydratase: sdaAB (FOF60_03875), sdaAA (FOF60_03880); threonine dehydratase: ilvA (FOF60_02905), ilvA (FOF60_03005), ilvA (FOF60_15480).
* Formate => CO2. Formate + NAD+ <=> H+ + CO2 + NADH (R00519, EC 1.17.1.9). Catalysed by formate dehydrogenase major subunit: fdhF (FOF60_14620), fdnG (FOF60_23670).
* D-Gluconic acid => 6-Phospho-D-gluconate. ATP + D-Gluconic acid <=> ADP + 6-Phospho-D-gluconate (R01737, EC 2.7.1.12). Catalysed by gluconokinase: gntK (FOF60_03395).
* Formaldehyde => Formate. S-(Hydroxymethyl)glutathione + NAD+ <=> S-Formylglutathione + NADH + H+ (R06983, EC 1.1.1.284). Catalysed by S-(hydroxymethyl)glutathione dehydrogenase / alcohol dehydrogenase: FOF60_12555, FOF60_14680.

Other genes on the map
* prpB (FOF60_22460): methylisocitrate lyase [K03417; EC 4.1.3.30]

The pathway described above: Carbon metabolism - Mesobacillus jeotgali
KEGG pathway mjo01200
Class: Pathway map

Carbon metabolism is the most basic aspect of life. This map presents an overall view of central carbon metabolism, where the number of carbons is shown for each compound denoted by a circle, excluding a cofactor (CoA, CoM, THF, or THMPT) that is replaced by an asterisk. The map contains carbon utilization pathways of glycolysis (map00010), pentose phosphate pathway (map00030), and citrate cycle (map00020), and six known carbon fixation pathways (map00710 and map00720) as well as some pathways of methane metabolism (map00680). The six carbon fixation pathways are: (1) reductive pentose phosphate cycle (Calvin cycle) in plants and cyanobacteria that perform oxygenic photosynthesis, (2) reductive citrate cycle in photosynthetic green sulfur bacteria and some chemolithoautotrophs, (3) 3-hydroxypropionate bi-cycle in photosynthetic green nonsulfur bacteria, two variants of 4-hydroxybutyrate pathways in Crenarchaeota called (4) hydroxypropionate-hydroxybutyrate cycle and (5) dicarboxylate-hydroxybutyrate cycle, and (6) reductive acetyl-CoA pathway in methanogenic bacteria.

Modules complete in this genome
* Cysteine biosynthesis, serine => cysteine (M00021)
* Citrate cycle, first carbon oxidation, oxaloacetate => 2-oxoglutarate (M00010)
* Citrate cycle, second carbon oxidation, 2-oxoglutarate => oxaloacetate (M00011)
* Glyoxylate cycle (M00012)
* Glycolysis, core module involving three-carbon compounds (M00002)
* Pentose phosphate pathway (Pentose phosphate cycle) (M00004)
* PRPP biosynthesis, ribose-5P => PRPP (M00005)
* Pentose phosphate pathway, oxidative phase, glucose-6P => ribulose-5P (M00006)
* Glycolysis (Embden-Meyerhof pathway), glucose => pyruvate (M00001)
* Pentose phosphate pathway, non-oxidative phase, fructose-6P => ribose-5P (M00007)
* Glycine cleavage system (M00621)
* Phosphate acetyltransferase-acetate kinase pathway, acetyl-CoA => acetate (M00579)
* CAM (Crassulacean acid metabolism), dark (M00168)
* Pyruvate oxidation, pyruvate => acetyl-CoA (M00307)
